One subsystem of AGORA 1.03 Gemella morbillorum M424, a genome-scale metabolic model of Gemella morbillorum M424: 54 reactions.

reaction | equation | compartment | EC | gene rule | PMID
enoyl-[acyl-carrier-protein] reductase (NADH) (n-C12:1) | H+ + NADH + trans-3-cis-5-dodecenoyl-[acyl-carrier protein] => cis-dodec-5-enoyl-[acyl-carrier protein] (n-C12:1) + NAD+ | cytosol | 1.3.1.9 | - | -
enoyl-[acyl-carrier-protein] reductase (NADH) (n-C16:1) | H+ + NADH + trans-3-cis-9-palmitoleoyl-[acyl-carrier protein] => cis-hexadec-9-enoyl-[acyl-carrier protein] (n-C16:1) + NAD+ | cytosol | 1.3.1.9 | - | -
enoyl-[acyl-carrier-protein] reductase (NADH) (n-C18:1) | H+ + NADH + trans-3-cis-11-vacceoyl-[acyl-carrier protein] => NAD+ + cis-octadec-11-enoyl-[acyl-carrier protein] (n-C18:1) | cytosol | 1.3.1.9 | - | -
10-methyl-3-hydroxy-dodecanoyl-ACP hydro-lyase | 10-methyl-3-hydroxy-dodecanoyl-ACP => 10-methyl-trans-dodec-2-enoyl-ACP + H2O | cytosol | - | unknown gene | -
10mtddec2eACP[c][e]:nad[c]P+ oxidoreductase (A-specific) | 10-methyl-trans-dodec-2-enoyl-ACP + H+ + NADPH => 10-methyl-dodecanoyl-ACP + NADP+ | cytosol | - | unknown gene | -
10-methyl-dodecanoyl-ACPmalonyl-[acyl-carrier-protein] C-acyltransferase (decarboxylating) | 10-methyl-dodecanoyl-ACP + H+ + Malonyl-[acyl-carrier protein] => 12-methyl-3-oxo-tetra-decanoyl-ACP + acyl carrier protein + CO2 | cytosol | - | unknown gene | -
12-methyl-3-oxo-tetra-decanoyl-ACPNADP+ oxidoreductase | 12-methyl-3-oxo-tetra-decanoyl-ACP + H+ + NADPH <=> 12-methyl-3-hydroxy-tetra-decanoyl-ACP + NADP+ | cytosol | - | unknown gene | -
12-methyl-3-hydroxy-tetra-decanoyl-ACP hydro-lyase | 12-methyl-3-hydroxy-tetra-decanoyl-ACP => 12-methyl-trans-tetra-dec-2-enoyl-ACP + H2O | cytosol | - | unknown gene | -
12mtmrs2eACP[c][e]:nad[c]P+ oxidoreductase (A-specific) | 12-methyl-trans-tetra-dec-2-enoyl-ACP + H+ + NADPH => 12-methyl-tetra-decanoyl-ACP + NADP+ | cytosol | - | unknown gene | -
12-methyl-tetra-decanoyl-ACPmalonyl-[acyl-carrier-protein] C-acyltransferase (decarboxylating) | 12-methyl-tetra-decanoyl-ACP + H+ + Malonyl-[acyl-carrier protein] => 14-methyl-3-oxo-hexa-decanoyl-ACP + acyl carrier protein + CO2 | cytosol | - | unknown gene | -
14-methyl-3-oxo-hexa-decanoyl-ACPNADP+ oxidoreductase | 14-methyl-3-oxo-hexa-decanoyl-ACP + H+ + NADPH <=> 14-methyl-3-hydroxy-hexa-decanoyl-ACP + NADP+ | cytosol | - | unknown gene | -
14-methyl-3-hydroxy-hexa-decanoyl-ACP hydro-lyase | 14-methyl-3-hydroxy-hexa-decanoyl-ACP => 14-methyl-trans-hexa-dec-2-enoyl-ACP + H2O | cytosol | - | unknown gene | -
14mtpalm2eACP[c][e]:nad[c]P+ oxidoreductase (A-specific) | 14-methyl-trans-hexa-dec-2-enoyl-ACP + H+ + NADPH => 14-methyl-hexa-decanoyl-ACP + NADP+ | cytosol | - | unknown gene | -
acyl-[acyl-carrier-protein] synthetase  (n-C18:0) | acyl carrier protein + ATP + octadecanoate (n-C18:0) => AMP + Octadecanoyl-ACP (n-C18:0ACP) + Diphosphate | cytosol | 6.2.1.20 | unknown gene | -
Fatty acid biosynthesis (n-C18:0), reversed | 7 acyl carrier protein + 7 CO2 + 8 H2O + 16 NADP+ + Octadecanoyl-ACP (n-C18:0ACP) => Acetoacetyl-ACP + 23 H+ + 7 Malonyl-[acyl-carrier protein] + 16 NADPH | cytosol | - | unknown gene | -
11-methyl-dodecanoyl-ACPmalonyl-[acyl-carrier-protein] C-acyltransferase (decarboxylating) | 11-methyl-dodecanoyl-ACP + H+ + Malonyl-[acyl-carrier protein] => 13-methyl-3-oxo-tetra-decanoyl-ACP + acyl carrier protein + CO2 | cytosol | - | unknown gene | -
13-methyl-3-oxo-tetra-decanoyl-ACPNADP+ oxidoreductase | 13-methyl-3-oxo-tetra-decanoyl-ACP + H+ + NADPH <=> 13-methyl-3-hydroxy-tetra-decanoyl-ACP + NADP+ | cytosol | - | unknown gene | -
13-methyl-3-hydroxy-tetra-decanoyl-ACP hydro-lyase | 13-methyl-3-hydroxy-tetra-decanoyl-ACP => 13-methyl-trans-tetra-dec-2-enoyl-ACP + H2O | cytosol | - | unknown gene | -
13-methyl-trans-tetra-dec-2-enoyl-ACPNAD+ oxidoreductase (A-specific) | 13-methyl-trans-tetra-dec-2-enoyl-ACP + H+ + NADH => 13-methyl-tetra-decanoyl-ACP + NAD+ | cytosol | - | unknown gene | -
13-methyl-tetra-decanoyl-ACPmalonyl-[acyl-carrier-protein] C-acyltransferase (decarboxylating) | 13-methyl-tetra-decanoyl-ACP + H+ + Malonyl-[acyl-carrier protein] => 15-methyl-3-oxo-hexa-decanoyl-ACP + acyl carrier protein + CO2 | cytosol | - | unknown gene | -
15-methyl-3-oxo-hexa-decanoyl-ACPNADP+ oxidoreductase | 15-methyl-3-oxo-hexa-decanoyl-ACP + H+ + NADPH <=> 15-methyl-3-hydroxy-hexa-decanoyl-ACP + NADP+ | cytosol | - | unknown gene | -
15-methyl-3-hydroxy-hexa-decanoyl-ACP hydro-lyase | 15-methyl-3-hydroxy-hexa-decanoyl-ACP => 15-methyl-trans-hexa-dec-2-enoyl-ACP + H2O | cytosol | - | unknown gene | -
15mtpalm2eACP[c][e]:nad[c]P+ oxidoreductase (A-specific) | 15-methyl-trans-hexa-dec-2-enoyl-ACP + H+ + NADPH => 15-methyl-hexa-decanoyl-ACP + NADP+ | cytosol | - | unknown gene | -
acyl-[acyl-carrier-protein] synthetase  (n-C12:0) | acyl carrier protein + ATP + laurate => AMP + Dodecanoyl-ACP (n-C12:0ACP) + Diphosphate | cytosol | 6.2.1. | - | -
3-methylbutanoyl-ACPmalonyl-[acyl-carrier-protein] C-acyltransferase (decarboxylating) | 3-methylbutanoyl-ACP,isovaleryl-ACP + H+ + Malonyl-[acyl-carrier protein] => 5-methyl-3-oxo-hexanoyl-ACP + acyl carrier protein + CO2 | cytosol | - | unknown gene | -
5-methyl-3-oxo-hexanoyl-ACPNADP+ oxidoreductase | 5-methyl-3-oxo-hexanoyl-ACP + H+ + NADPH <=> 5-methyl-3-hydroxy-hexanoyl-ACP + NADP+ | cytosol | - | unknown gene | -
5-methyl-3-hydroxy-hexanoyl-ACP hydro-lyase | 5-methyl-3-hydroxy-hexanoyl-ACP => 5-methyl-trans-hex-2-enoyl-ACP + H2O | cytosol | - | unknown gene | -
5-methyl-trans-hex-2-enoyl-ACPNAD+ oxidoreductase (A-specific) | 5-methyl-trans-hex-2-enoyl-ACP + H+ + NADH => 5-methyl-hexanoyl-ACP + NAD+ | cytosol | - | unknown gene | -
5-methyl-hexanoyl-ACPmalonyl-[acyl-carrier-protein] C-acyltransferase (decarboxylating) | 5-methyl-hexanoyl-ACP + H+ + Malonyl-[acyl-carrier protein] => 7-methyl-3-oxo-octanoyl-ACP + acyl carrier protein + CO2 | cytosol | - | unknown gene | -
7-methyl-3-oxo-octanoyl-ACPNADP+ oxidoreductase | 7-methyl-3-oxo-octanoyl-ACP + H+ + NADPH <=> 7-methyl-3-hydroxy-octanoyl-ACP + NADP+ | cytosol | - | unknown gene | -
7-methyl-3-hydroxy-octanoyl-ACP hydro-lyase | 7-methyl-3-hydroxy-octanoyl-ACP => 7-methyl-trans-oct-2-enoyl-ACP + H2O | cytosol | - | unknown gene | -
7-methyl-trans-oct-2-enoyl-ACPNAD+ oxidoreductase (A-specific) | 7-methyl-trans-oct-2-enoyl-ACP + H+ + NADH => 7-methyl-octanoyl-ACP + NAD+ | cytosol | - | unknown gene | -
7-methyl-octanoyl-ACPmalonyl-[acyl-carrier-protein] C-acyltransferase (decarboxylating) | 7-methyl-octanoyl-ACP + H+ + Malonyl-[acyl-carrier protein] => 9-methyl-3-oxo-decanoyl-ACP + acyl carrier protein + CO2 | cytosol | - | unknown gene | -
9-methyl-3-oxo-decanoyl-ACPNADP+ oxidoreductase | 9-methyl-3-oxo-decanoyl-ACP + H+ + NADPH <=> 9-methyl-3-hydroxy-decanoyl-ACP + NADP+ | cytosol | - | unknown gene | -
9-methyl-3-hydroxy-decanoyl-ACP hydro-lyase | 9-methyl-3-hydroxy-decanoyl-ACP => 9-methyl-trans-dec-2-enoyl-ACP + H2O | cytosol | - | unknown gene | -
9-methyl-trans-dec-2-enoyl-ACPNAD+ oxidoreductase (A-specific) | 9-methyl-trans-dec-2-enoyl-ACP + H+ + NADH => 9-methyl-decanoyl-ACP + NAD+ | cytosol | - | unknown gene | -
9-methyl-decanoyl-ACPmalonyl-[acyl-carrier-protein] C-acyltransferase (decarboxylating) | 9-methyl-decanoyl-ACP + H+ + Malonyl-[acyl-carrier protein] => 11-methyl-3-oxo-dodecanoyl-ACP + acyl carrier protein + CO2 | cytosol | - | unknown gene | -
11-methyl-3-oxo-dodecanoyl-ACPNADP+ oxidoreductase | 11-methyl-3-oxo-dodecanoyl-ACP + H+ + NADPH <=> 11-methyl-3-hydroxy-dodecanoyl-ACP + NADP+ | cytosol | - | unknown gene | -
11-methyl-3-hydroxy-dodecanoyl-ACP hydro-lyase | 11-methyl-3-hydroxy-dodecanoyl-ACP => 11-methyl-trans-dodec-2-enoyl-ACP + H2O | cytosol | - | unknown gene | -
11-methyl-trans-dodec-2-enoyl-ACPNAD+ oxidoreductase (A-specific) | 11-methyl-trans-dodec-2-enoyl-ACP + H+ + NADH => 11-methyl-dodecanoyl-ACP + NAD+ | cytosol | - | unknown gene | -
4-methyl-3-oxo-hexanoyl-ACPmalonyl-[acyl-carrier-protein] C-acyltransferase (decarboxylating) | 2-methylbutanoyl-ACP,2-methylbutyryl-ACP + H+ + Malonyl-[acyl-carrier protein] => 4-methyl-3-oxo-hexanoyl-ACP + acyl carrier protein + CO2 | cytosol | - | unknown gene | -
4-methyl-3-oxo-hexanoyl-ACPNADP+ oxidoreductase | 4-methyl-3-oxo-hexanoyl-ACP + H+ + NADPH <=> 4-methyl-3-hydroxy-hexanoyl-ACP + NADP+ | cytosol | - | unknown gene | -
4-methyl-3-hydroxy-hexanoyl-ACP hydro-lyase | 4-methyl-3-hydroxy-hexanoyl-ACP => 4-methyl-trans-hex-2-enoyl-ACP + H2O | cytosol | - | unknown gene | -
4mthex2eACP[c][e]:nad[c]P+ oxidoreductase (A-specific) | 4-methyl-trans-hex-2-enoyl-ACP + H+ + NADPH => 4-methyl-hexanoyl-ACP + NADP+ | cytosol | - | unknown gene | -
4-methyl-hexanoyl-ACPmalonyl-[acyl-carrier-protein] C-acyltransferase (decarboxylating) | 4-methyl-hexanoyl-ACP + H+ + Malonyl-[acyl-carrier protein] => 6-methyl-3-oxo-octanoyl-ACP + acyl carrier protein + CO2 | cytosol | - | unknown gene | -
6-methyl-3-oxo-octanoyl-ACPNADP+ oxidoreductase | 6-methyl-3-oxo-octanoyl-ACP + H+ + NADPH <=> 6-methyl-3-hydroxy-octanoyl-ACP + NADP+ | cytosol | - | unknown gene | -
6-methyl-3-hydroxy-octanoyl-ACP hydro-lyase | 6-methyl-3-hydroxy-octanoyl-ACP => 6-methyl-trans-oct-2-enoyl-ACP + H2O | cytosol | - | unknown gene | -
6-methyl-trans-oct-2-enoyl-ACPNAD+ oxidoreductase (A-specific) | 6-methyl-trans-oct-2-enoyl-ACP + H+ + NADH => 6-methyl-octanoyl-ACP + NAD+ | cytosol | - | unknown gene | -
6-methyl-octanoyl-ACPmalonyl-[acyl-carrier-protein] C-acyltransferase (decarboxylating) | 6-methyl-octanoyl-ACP + H+ + Malonyl-[acyl-carrier protein] => 8-methyl-3-oxo-decanoyl-ACP + acyl carrier protein + CO2 | cytosol | - | unknown gene | -
8-methyl-3-oxo-decanoyl-ACPNADP+ oxidoreductase | 8-methyl-3-oxo-decanoyl-ACP + H+ + NADPH <=> 8-methyl-3-hydroxy-decanoyl-ACP + NADP+ | cytosol | - | unknown gene | -
8-methyl-3-hydroxy-decanoyl-ACP hydro-lyase | 8-methyl-3-hydroxy-decanoyl-ACP => 8-methyl-trans-dec-2-enoyl-ACP + H2O | cytosol | - | unknown gene | -
8-methyl-trans-dec-2-enoyl-ACPNAD+ oxidoreductase (A-specific) | 8-methyl-trans-dec-2-enoyl-ACP + H+ + NADH => 8-methyl-decanoyl-ACP + NAD+ | cytosol | - | unknown gene | -
8-methyl-decanoyl-ACPmalonyl-[acyl-carrier-protein] C-acyltransferase (decarboxylating) | 8-methyl-decanoyl-ACP + H+ + Malonyl-[acyl-carrier protein] => 10-methyl-3-oxo-dodecanoyl-ACP + acyl carrier protein + CO2 | cytosol | - | unknown gene | -
10-methyl-3-oxo-dodecanoyl-ACPNADP+ oxidoreductase | 10-methyl-3-oxo-dodecanoyl-ACP + H+ + NADPH <=> 10-methyl-3-hydroxy-dodecanoyl-ACP + NADP+ | cytosol | - | unknown gene | -

Subsystem: Fatty acid synthesis